BC01_08 (blhansen/GEM_method_review): Carnitine shuttle
Organism: an organism or community that the file does not name
4 reactions and 4 genes.
The model file names no subsystems; reactions are grouped by the subsystem or pathway that their identifiers have in BiGG, VMH, KEGG or MetaCyc, so a group may be only a fragment of its pathway.

reaction | equation | compartment | EC | gene rule | PMID
LNELDCCPT1: carnitine O-palmitoyltransferase | (R)-carnitine + linoelaidyl coenzyme A => coenzyme A(4-) + O-linoelaidylcarnitine | cytoplasm | - | HGNC:18540 or HGNC:2328 or HGNC:2329 | -
LNLCCPT1: carnitine O-palmitoyltransferase | (R)-carnitine + linoleoyl-CoA => coenzyme A(4-) + O-linoleoylcarnitine | cytoplasm | - | HGNC:18540 or HGNC:2328 or HGNC:2329 | -
LNLCCRNt: transport into the mitochondria (carnitine) | O-linoleoylcarnitine [cytoplasm] => O-linoleoylcarnitine [mitochondrion] | several | - | - | -
LNLCCPT2: carnitine transferase | coenzyme A(4-) + O-linoleoylcarnitine => (R)-carnitine + linoleoyl-CoA | mitochondrion | - | HGNC:2330 | -

Genes: HGNC:18540, HGNC:2328, HGNC:2329, HGNC:2330